recon3d_qflux (kemplab/FBA-pipeline): Phosphatidylinositol phosphate metabolism
Organism: Homo sapiens
60 reactions and 40 genes.

1. Glcn-Acylpi Mannosyltransferase, Endoplasmic Reticulum (GPIMTer_L), EC 1.1.1.44
   0.1 Dolichyl Phosphate D-Mannose, Human Liver Homolog + Glucosaminyl-Acylphosphatidylinositol => H+ + 0.1 Dolichyl Phosphate + Mannosyl-Glucosaminyl-Acylphosphatidylinositiol (H2)  (endoplasmic reticulum)
   Genes: (PIGX) and (PIGM)

2. H2 Phosphoethanolaminyl Transferase, Endoplasmic Reticulum (H2ETer), EC 3.5.4.16
   Mannosyl-Glucosaminyl-Acylphosphatidylinositiol (H2) + Phosphatidylethanolamine => Diglyceride + Phosphoethanolaminyl-Mannosyl-Glucosylaminyl-Acylphosphatidylinositol (H5)  (endoplasmic reticulum)
   Genes: PIGN

3. H5 Mannosyltransferase, Endoplasmic Reticulum (H5MTer_L)
   0.1 Dolichyl Phosphate D-Mannose, Human Liver Homolog + Phosphoethanolaminyl-Mannosyl-Glucosylaminyl-Acylphosphatidylinositol (H5) => H+ + (Mannosyl),(Phosphoethanolaminyl)-Mannosyl-Glucosylaminyl-Acylphosphatidylinositol (B) + 0.1 Dolichyl Phosphate  (endoplasmic reticulum)
   Genes: PIGV

4. B Mannosyltransferase, Endoplasmic Reticulum (BMTer_L), EC 1.3.1.24
   0.1 Dolichyl Phosphate D-Mannose, Human Liver Homolog + (Mannosyl),(Phosphoethanolaminyl)-Mannosyl-Glucosylaminyl-Acylphosphatidylinositol (B) => H+ + 0.1 Dolichyl Phosphate + (Dimannosyl),(Phosphoethanolaminyl)-Mannosyl-Glucosylaminyl-Acylphosphatidylinositol (H6)  (endoplasmic reticulum)
   Genes: PIGB

5. H6 Phosphoethanolaminyl Transferase, Endoplasmic Reticulum (H6ET3er)
   (Dimannosyl),(Phosphoethanolaminyl)-Mannosyl-Glucosylaminyl-Acylphosphatidylinositol (H6) + Phosphatidylethanolamine => Diglyceride + (Phosphoethanolaminyl-Dimannosyl),(Phosphoethanolaminyl)-Mannosyl-Glucosaminyl-Acylphosphatidylinositol (H7)  (endoplasmic reticulum)
   Genes: (PIGF) and (PIGO)

6. H7 Phosphoethanolaminyl Transferase, Endoplasmic Reticulum (H7ET2er)
   Phosphatidylethanolamine + (Phosphoethanolaminyl-Dimannosyl),(Phosphoethanolaminyl)-Mannosyl-Glucosaminyl-Acylphosphatidylinositol (H7) => Diglyceride + Gpi Heparan Sulfate  (endoplasmic reticulum)
   Genes: (PIGF) and (PIGG)

7. H8 Mannosyltransferase, Endoplasmic Reticulum (H8MTer_L)
   0.1 Dolichyl Phosphate D-Mannose, Human Liver Homolog + Gpi Heparan Sulfate => H+ + 0.1 Dolichyl Phosphate + Mannosyl-3-(Phosphoethanolaminyl-Mannosyl)-Glucosaminyl-Acylphosphatidylinositol (M4A)  (endoplasmic reticulum)
   Genes: PIGZ

8. H8 Mannosyltransferase, Endoplasmic Reticulum (H8MTer_U)
   0.1 Dolichyl Phosphate D-Mannose, Human Liver Homolog + Gpi Heparan Sulfate => H+ + 0.1 Dolichyl Phosphate + (R)-3-Hydroxytetradecanoyl-ACP  (endoplasmic reticulum)
   Genes: PIGZ

9. H8 Transamidase, Endoplasmic Reticulum (H8TAer)
   Gpi Heparan Sulfate + Glycophosphatidylinositol (Gpi)-Anchored Protein Precursor => Glycophosphatidylinositol (Gpi) Signal Sequence (C-Terminal Peptide) + {[(Prot-PE-Man),(PE)-Man],[PE]}-Man-GlcN-AcylPI  (endoplasmic reticulum)
   Genes: (PIGK) and (PIGU) and (PIGT) and (GPAA1) and (PIGS)
   Note: EC 2.6.-.- NCD

10. Glycophosphatidylinositol (Gpi) Deacylase, Endoplasmic Reticulum (GPIDAer)
   H2O + {[(Prot-PE-Man),(PE)-Man],[PE]}-Man-GlcN-AcylPI => H+ + Deacylated-Glycophosphatidylinositol (Gpi)-Anchored Protein + Hexadecanoate (N-C16:0)  (endoplasmic reticulum)
   Genes: PGAP1

11. H7 Mannosyltransferase, Endoplasmic Reticulum (H7MTer_L)
   0.1 Dolichyl Phosphate D-Mannose, Human Liver Homolog + (Phosphoethanolaminyl-Dimannosyl),(Phosphoethanolaminyl)-Mannosyl-Glucosaminyl-Acylphosphatidylinositol (H7) => H+ + 0.1 Dolichyl Phosphate + ({[(Mannosyl),(Phosphoethanolaminyl)]-Dimannosyl},{Phosphoethanolaminyl})-Mannosyl-Glucosaminyl-Acylphosphatidylinositol (M4B) (Mem2Emgacpail Heparan Sulfate)  (endoplasmic reticulum)
   Genes: PIGZ

12. M4B Phosphoethanolaminyl Transferase, Endoplasmic Reticulum (M4BET2er)
   Phosphatidylethanolamine + ({[(Mannosyl),(Phosphoethanolaminyl)]-Dimannosyl},{Phosphoethanolaminyl})-Mannosyl-Glucosaminyl-Acylphosphatidylinositol (M4B) (Mem2Emgacpail Heparan Sulfate) => Diglyceride + Mannosyl-3-(Phosphoethanolaminyl-Mannosyl)-Glucosaminyl-Acylphosphatidylinositol (M4A))  (endoplasmic reticulum)
   Genes: (PIGF) and (PIGG)

13. M4A Transamidase, Endoplasmic Reticulum (M4ATAer), EC 1.4.3.14
   Glycophosphatidylinositol (Gpi)-Anchored Protein Precursor + Mannosyl-3-(Phosphoethanolaminyl-Mannosyl)-Glucosaminyl-Acylphosphatidylinositol (M4A)) => Glycophosphatidylinositol (Gpi) Signal Sequence (C-Terminal Peptide) + Mannosyl-3-(Phosphoethanolaminyl-Mannosyl)-Glucosaminyl-Acylphosphatidylinositol-Protein (M4A)  (endoplasmic reticulum)
   Genes: (PIGK) and (PIGU) and (GPAA1) and (PIGS)
   Note: EC 2.6.-.- NCD

14. M4B Transamidase, Endoplasmic Reticulum (M4BTAer)
   ({[(Mannosyl),(Phosphoethanolaminyl)]-Dimannosyl},{Phosphoethanolaminyl})-Mannosyl-Glucosaminyl-Acylphosphatidylinositol (M4B) (Mem2Emgacpail Heparan Sulfate) + Glycophosphatidylinositol (Gpi)-Anchored Protein Precursor => Glycophosphatidylinositol (Gpi) Signal Sequence (C-Terminal Peptide) + ({[(mannosyl),(phosphoethanolaminyl)]-dimannosyl},{phosphoethanolaminyl})-mannosyl-glucosaminyl-acylphosphatidylinositol-Protein (M4B)  (endoplasmic reticulum)
   Genes: (PIGK) and (PIGU) and (PIGT) and (GPAA1) and (PIGS)
   Note: EC 2.6.-.- NCD

15. H7 Mannosyltransferase, Endoplasmic Reticulum (H7MTer_U)
   0.1 Dolichyl Phosphate D-Mannose, Human Uterine Homolog + (Phosphoethanolaminyl-Dimannosyl),(Phosphoethanolaminyl)-Mannosyl-Glucosaminyl-Acylphosphatidylinositol (H7) => H+ + 0.1 Dolichyl Phosphate + ({[(Mannosyl),(Phosphoethanolaminyl)]-Dimannosyl},{Phosphoethanolaminyl})-Mannosyl-Glucosaminyl-Acylphosphatidylinositol (M4B) (Mem2Emgacpail Heparan Sulfate)  (endoplasmic reticulum)
   Genes: PIGZ

16. H7' Transamidase, Endoplasmic Reticulum (H7_TAer)
   (Phosphoethanolaminyl-Dimannosyl),(Phosphoethanolaminyl)-Mannosyl-Glucosaminyl-Acylphosphatidylinositol (H7) + Glycophosphatidylinositol (Gpi)-Anchored Protein Precursor => Glycophosphatidylinositol (Gpi) Signal Sequence (C-Terminal Peptide) + (Phosphoethanolaminyl-Dimannosyl),(Phosphoethanolaminyl)-Mannosyl-Glucosaminyl-Acylphosphatidylinositol  (endoplasmic reticulum)
   Genes: (PIGK) and (PIGU) and (PIGT) and (GPAA1) and (PIGS)
   Note: EC 2.6.-.- NCD

17. Glycophosphatidylinositol (Gpi) Deacylase, Endoplasmic Reticulum (GPIDA2er), EC 6.3.5.2
   H2O + (Phosphoethanolaminyl-Dimannosyl),(Phosphoethanolaminyl)-Mannosyl-Glucosaminyl-Acylphosphatidylinositol => H+ + Deacylated-(Phosphoethanolaminyl-Dimannosyl),(Phosphoethanolaminyl)-Mannosyl-Glucosaminyl-Acylphosphatidylinositol + Hexadecanoate (N-C16:0)  (endoplasmic reticulum)
   Genes: PGAP1

18. H6 Mannosyltransferase, Endoplasmic Reticulum (H6MTer_L)
   0.1 Dolichyl Phosphate D-Mannose, Human Liver Homolog + (Dimannosyl),(Phosphoethanolaminyl)-Mannosyl-Glucosylaminyl-Acylphosphatidylinositol (H6) => H+ + 0.1 Dolichyl Phosphate + (Trimannosyl),(Phosphoethanolaminyl)-Mannosyl-Glucosaminyl-Acylphosphatidylinositol (M4C)  (endoplasmic reticulum)
   Genes: PIGZ

19. M4C Phosphoethanolaminyl Transferase, Endoplasmic Reticulum (M4CET3er)
   Phosphatidylethanolamine + (Trimannosyl),(Phosphoethanolaminyl)-Mannosyl-Glucosaminyl-Acylphosphatidylinositol (M4C) => Diglyceride + ({[(Mannosyl),(Phosphoethanolaminyl)]-Dimannosyl},{Phosphoethanolaminyl})-Mannosyl-Glucosaminyl-Acylphosphatidylinositol (M4B) (Mem2Emgacpail Heparan Sulfate)  (endoplasmic reticulum)
   Genes: (PIGF) and (PIGO)

20. H6 Mannosyltransferase, Endoplasmic Reticulum (H6MTer_U)
   (Dimannosyl),(Phosphoethanolaminyl)-Mannosyl-Glucosylaminyl-Acylphosphatidylinositol (H6) + 0.1 Dolichyl Phosphate D-Mannose, Human Uterine Homolog => H+ + 0.1 Dolichyl Phosphate + (Trimannosyl),(Phosphoethanolaminyl)-Mannosyl-Glucosaminyl-Acylphosphatidylinositol (M4C)  (endoplasmic reticulum)
   Genes: PIGZ

21. B Mannosyltransferase, Endoplasmic Reticulum (BMTer_U)
   (Mannosyl),(Phosphoethanolaminyl)-Mannosyl-Glucosylaminyl-Acylphosphatidylinositol (B) + 0.1 Dolichyl Phosphate D-Mannose, Human Uterine Homolog => H+ + (Dimannosyl),(Phosphoethanolaminyl)-Mannosyl-Glucosylaminyl-Acylphosphatidylinositol (H6) + 0.1 Dolichyl Phosphate  (endoplasmic reticulum)
   Genes: PIGB

22. H5 Mannosyltransferase, Endoplasmic Reticulum (H5MTer_U)
   0.1 Dolichyl Phosphate D-Mannose, Human Uterine Homolog + Phosphoethanolaminyl-Mannosyl-Glucosylaminyl-Acylphosphatidylinositol (H5) => H+ + (Mannosyl),(Phosphoethanolaminyl)-Mannosyl-Glucosylaminyl-Acylphosphatidylinositol (B) + 0.1 Dolichyl Phosphate  (endoplasmic reticulum)
   Genes: PIGV

23. H2 Mannosyltransferase, Endoplasmic Reticulum (H2MTer_L)
   0.1 Dolichyl Phosphate D-Mannose, Human Liver Homolog + Mannosyl-Glucosaminyl-Acylphosphatidylinositiol (H2) => H+ + 0.1 Dolichyl Phosphate + Dimannosyl-Glucosaminyl-Acylphosphatidylinositol (H3)  (endoplasmic reticulum)
   Genes: PIGV

24. H3 Phosphoethanolaminyl Transferase, Endoplasmic Reticulum (H3ETer)
   Phosphatidylethanolamine + Dimannosyl-Glucosaminyl-Acylphosphatidylinositol (H3) => (Mannosyl),(Phosphoethanolaminyl)-Mannosyl-Glucosylaminyl-Acylphosphatidylinositol (B) + Diglyceride  (endoplasmic reticulum)
   Genes: PIGN

25. H3 Mannosyltransferase, Endoplasmic Reticulum (H3MTer_L)
   0.1 Dolichyl Phosphate D-Mannose, Human Liver Homolog + Dimannosyl-Glucosaminyl-Acylphosphatidylinositol (H3) => H+ + 0.1 Dolichyl Phosphate + Trimannosyl-Glucosaminyl-Acylphosphatidylinositol (H4)  (endoplasmic reticulum)
   Genes: PIGB

26. H4 Phosphoethanolaminyl Transferase, Endoplasmic Reticulum (H4ET3er)
   Phosphatidylethanolamine + Trimannosyl-Glucosaminyl-Acylphosphatidylinositol (H4) => Diglyceride + Phosphoethanolaminyl-Trimannosyl-Glucosaminyl-Acylphosphatidylinositol (H6)  (endoplasmic reticulum)
   Genes: (PIGF) and (PIGO)

27. H6' Phosphoethanolaminyl Transferase, Endoplasmic Reticulum (H6_ET2er)
   Phosphatidylethanolamine + Phosphoethanolaminyl-Trimannosyl-Glucosaminyl-Acylphosphatidylinositol (H6) => Diglyceride + (Phosphoethanolaminyl-Mannosyl),(Phosphoethanolaminyl)-Dimannosyl-Glucosaminyl-Acylphosphatidylinositol (H7)  (endoplasmic reticulum)
   Genes: (PIGF) and (PIGG)

28. H7' Phosphoethanolaminyl Transferase, Endoplasmic Reticulum (H7_ETer)
   Phosphatidylethanolamine + (Phosphoethanolaminyl-Mannosyl),(Phosphoethanolaminyl)-Dimannosyl-Glucosaminyl-Acylphosphatidylinositol (H7) => Diglyceride + Gpi Heparan Sulfate  (endoplasmic reticulum)
   Genes: PIGN

29. H6' Phosphoethanolaminyl Transferase, Endoplasmic Reticulum (H6_ETer)
   Phosphatidylethanolamine + Phosphoethanolaminyl-Trimannosyl-Glucosaminyl-Acylphosphatidylinositol (H6) => Diglyceride + (Phosphoethanolaminyl-Dimannosyl),(Phosphoethanolaminyl)-Mannosyl-Glucosaminyl-Acylphosphatidylinositol (H7)  (endoplasmic reticulum)
   Genes: PIGN

30. H4 Phosphoethanolaminyl Transferase, Endoplasmic Reticulum (H4ETer)
   Phosphatidylethanolamine + Trimannosyl-Glucosaminyl-Acylphosphatidylinositol (H4) => (Dimannosyl),(Phosphoethanolaminyl)-Mannosyl-Glucosylaminyl-Acylphosphatidylinositol (H6) + Diglyceride  (endoplasmic reticulum)
   Genes: PIGN

31. H3 Mannosyltransferase, Endoplasmic Reticulum (H3MTer_U)
   0.1 Dolichyl Phosphate D-Mannose, Human Uterine Homolog + Dimannosyl-Glucosaminyl-Acylphosphatidylinositol (H3) => H+ + 0.1 Dolichyl Phosphate + Trimannosyl-Glucosaminyl-Acylphosphatidylinositol (H4)  (endoplasmic reticulum)
   Genes: PIGB

32. H2 Mannosyltransferase, Endoplasmic Reticulum (H2MTer_U), EC 4.6.1.2
   0.1 Dolichyl Phosphate D-Mannose, Human Uterine Homolog + Mannosyl-Glucosaminyl-Acylphosphatidylinositiol (H2) => H+ + 0.1 Dolichyl Phosphate + Dimannosyl-Glucosaminyl-Acylphosphatidylinositol (H3)  (endoplasmic reticulum)
   Genes: PIGV

33. Glcn-Acylpi Mannosyltransferase, Endoplasmic Reticulum (GPIMTer_U), EC 1.1.1.44
   0.1 Dolichyl Phosphate D-Mannose, Human Uterine Homolog + Glucosaminyl-Acylphosphatidylinositol => H+ + 0.1 Dolichyl Phosphate + Mannosyl-Glucosaminyl-Acylphosphatidylinositiol (H2)  (endoplasmic reticulum)
   Genes: (PIGX) and (PIGM)

34. 1-Phosphatidylinositol-4-Phosphate 5-Kinase (RE1441G), EC 2.7.1.68
   ATP + 1-Phosphatidyl-1D-Myo-Inositol => H+ + ADP + 1-Phosphatidyl-1D-Myo-Inositol 5-Phosphate  (Golgi apparatus)
   Genes: (PIP5K1C) or (PIP5K1A) or (PIP5K1B)

35. 1-Phosphatidylinositol 4-Kinase (RE2972G), EC 2.7.1.67
   ATP + 1-Phosphatidyl-1D-Myo-Inositol 5-Phosphate => H+ + ADP + Phosphatidylinositol 4,5-Bisphosphate  (Golgi apparatus)
   Genes: (PI4KA) or (PI4KB)

36. Phosphatidylinositol 3-Kinase (RE2973G), EC 2.7.1.137
   ATP + 1-Phosphatidyl-1D-Myo-Inositol 5-Phosphate => H+ + ADP + 1-Phosphatidyl-1D-Myo-Inositol 3,5-Bisphosphate  (Golgi apparatus)
   Genes: (PIK3C2A) or (PIK3C2B) or (PIK3C2G)

37. 1-Phosphatidylinositol-4-Phosphate 5-Kinase (RE1957G), EC 2.7.1.68
   ATP + 1-Phosphatidyl-1D-Myo-Inositol 3,5-Bisphosphate => H+ + ADP + 1-Phosphatidyl-1D-Myo-Inositol 3,4,5-Trisphosphate  (Golgi apparatus)
   Genes: (PIP5K1C) or (PIP5K1A) or (PIP5K1B)

38. Phosphatidylinositol-3,4-Bisphosphate 4-Phosphatase (RE1447N), EC 3.1.3.66
   H2O + Phosphatidylinositol 4,5-Bisphosphate <=> Orthophosphate + 1-Phosphatidyl-1D-Myo-Inositol 5-Phosphate  (nucleus)

39. Phosphatidylinositol-3,4,5-Trisphosphate 3-Phosphatase (RE1448N), EC 3.1.3.67
   H2O + 1-Phosphatidyl-1D-Myo-Inositol 5-Phosphate <=> 1-Phosphatidyl-1D-Myo-Inositol + Orthophosphate  (nucleus)

40. Phosphatidylinositol-3,4-Bisphosphate 4-Phosphatase (RE3272N), EC 3.1.3.66
   H2O + 1-Phosphatidyl-1D-Myo-Inositol 4-Phosphate <=> 1-Phosphatidyl-1D-Myo-Inositol + Orthophosphate  (nucleus)

41. Phosphatidylinositol 3-Kinase (RE2973N), EC 2.7.1.137
   ATP + 1-Phosphatidyl-1D-Myo-Inositol 5-Phosphate => H+ + ADP + 1-Phosphatidyl-1D-Myo-Inositol 3,5-Bisphosphate  (nucleus)
   Genes: (PIK3C2A) or (PIK3C2B) or (PIK3C2G)

42. 1-Phosphatidylinositol-4-Phosphate 5-Kinase (RE2974G), EC 2.7.1.68
   ATP + 1-Phosphatidyl-1D-Myo-Inositol 3-Phosphate => H+ + ADP + 1-Phosphatidyl-1D-Myo-Inositol 3,5-Bisphosphate  (Golgi apparatus)
   Genes: (PIP5K1C) or (PIP5K1A) or (PIP5K1B)

43. 1-Phosphatidylinositol-4-Phosphate 5-Kinase (RE2974N), EC 2.7.1.68
   ATP + 1-Phosphatidyl-1D-Myo-Inositol 3-Phosphate => H+ + ADP + 1-Phosphatidyl-1D-Myo-Inositol 3,5-Bisphosphate  (nucleus)

44. 1-Phosphatidylinositol-4-Phosphate 5-Kinase (RE2974R), EC 2.7.1.68
   ATP + 1-Phosphatidyl-1D-Myo-Inositol 3-Phosphate => ADP + H+ + 1-Phosphatidyl-1D-Myo-Inositol 3,5-Bisphosphate  (endoplasmic reticulum)
   Genes: (PIP4K2A) or (PIP4K2C) or (PIP4K2B)

45. 1-Phosphatidylinositol-4-Phosphate 5-Kinase (RE1957R), EC 2.7.1.68
   ATP + 1-Phosphatidyl-1D-Myo-Inositol 3,5-Bisphosphate => ADP + H+ + 1-Phosphatidyl-1D-Myo-Inositol 3,4,5-Trisphosphate  (endoplasmic reticulum)
   Genes: (PIP4K2A) or (PIP4K2C) or (PIP4K2B)
   Note: IT - fixed proton

46. Phosphatidylinositol-3,4,5-Trisphosphate 3-Phosphatase (RE3268R), EC 3.1.3.67
   H2O + 1-Phosphatidyl-1D-Myo-Inositol 3,4,5-Trisphosphate <=> Orthophosphate + 1-Phosphatidyl-1D-Myo-Inositol 3,5-Bisphosphate  (endoplasmic reticulum)
   Genes: TPTE2
   Note: IT - fixed proton

47. Phosphatidylinositol-3,4,5-Trisphosphate 3-Phosphatase (RE3268C), EC 3.1.3.67
   H2O + 1-Phosphatidyl-1D-Myo-Inositol 3,4,5-Trisphosphate => Orthophosphate + 1D-Myo-Inositol 3,4-Bisphosphate  (cytosol) Closed in the default model.

48. Phosphatidylinositol-3,4-Bisphosphate 4-Phosphatase (RE3269C), EC 3.1.3.66
   H2O + 1-Phosphatidyl-1D-Myo-Inositol 3,5-Bisphosphate <=> Orthophosphate + 1-Phosphatidyl-1D-Myo-Inositol 5-Phosphate  (cytosol)
   Genes: (MTMR3) or (MTMR2)
   Note: Recin 1 had irreversible version - PI35P3P - GPR from PI35P3P was added - May 2011 IT

49. RE3270C
   H2O + 1-Phosphatidyl-1D-Myo-Inositol 3-Phosphate <=> Orthophosphate + 1-Phosphatidyl-1D-Myo-Inositol  (cytosol)
   Note: IT - fixed proton

50. Phosphatidylinositol N-Acetylglucosaminyltransferase (PIACGT), EC 2.4.1.198
   1-Phosphatidyl-1D-Myo-Inositol + Uridine-5'-Diphosphate-N-Acetyl-Alpha-D-Glucosamine => H+ + Uridine Diphosphate + 6-(N-Acetyl-Alpha-D-Glucosaminyl)-1-Phosphatidyl-1D-Myo-Inositol  (cytosol)
   Genes: (PIGP) and (PIGA) and (PIGC) and (PIGH) and (DPM2) and (PIGQ)

51. N-Acetylglucosaminylphosphatidylinositol Deacetylase (ACGPID), EC 3.5.1.89
   H2O + 6-(N-Acetyl-Alpha-D-Glucosaminyl)-1-Phosphatidyl-1D-Myo-Inositol => Acetate + D-Glucosaminylphosphatidylinositol  (cytosol)
   Genes: PIGL

52. Glucosaminylphosphatidyl Inositol Acetyltransferase (GPIAT)
   D-Glucosaminylphosphatidylinositol + Palmitoyl Coenzyme A (N-C16:0 Coenzyme A) => CoA + Glucosaminyl-Acylphosphatidylinositol  (cytosol)
   Genes: PIGW
   Note: EC 2.3.-.- NCD

53. Phospholipase D (RE3273C), EC 3.1.4.4
   H2O + 1-Phosphatidyl-1D-Myo-Inositol <=> H+ + Phosphatidate + Myo-Inositol  (cytosol)
   Genes: PLD2

54. Phospholipase D (RE3273G), EC 3.1.4.4
   H2O + 1-Phosphatidyl-1D-Myo-Inositol <=> H+ + Phosphatidate + Myo-Inositol  (Golgi apparatus)
   Genes: PLD1
   Note: IT - changed to 1 h[c]

55. 1-Phosphatidylinositol-4-Phosphate 5-Kinase (RE1441R), EC 2.7.1.68
   ATP + 1-Phosphatidyl-1D-Myo-Inositol => ADP + H+ + 1-Phosphatidyl-1D-Myo-Inositol 5-Phosphate  (endoplasmic reticulum)
   Genes: (PIP4K2A) or (PIP4K2C) or (PIP4K2B)

56. Phosphatidylinositol-3,4,5-Trisphosphate 3-Phosphatase (RE1448R), EC 3.1.3.67
   H2O + 1-Phosphatidyl-1D-Myo-Inositol 5-Phosphate <=> Orthophosphate + 1-Phosphatidyl-1D-Myo-Inositol  (endoplasmic reticulum)
   Genes: TPTE2

57. Phospholipase D (RE3273R), EC 3.1.4.4
   H2O + 1-Phosphatidyl-1D-Myo-Inositol <=> H+ + Phosphatidate + Myo-Inositol  (endoplasmic reticulum)
   Genes: PLD1

58. Phosphatidylinositol 3-Kinase (RE2972R), EC 2.7.1.137
   ATP + 1-Phosphatidyl-1D-Myo-Inositol 5-Phosphate => ADP + H+ + Phosphatidylinositol 4,5-Bisphosphate  (endoplasmic reticulum)
   Genes: (PI4KA) or (PI4KB)

59. Phosphatidylinositol-3,4-Bisphosphate 4-Phosphatase (RE1447M), EC 3.1.3.66
   H2O + Phosphatidylinositol 4,5-Bisphosphate <=> Orthophosphate + 1-Phosphatidyl-1D-Myo-Inositol 5-Phosphate  (mitochondrion)
   Genes: OXSM

60. 1-Phosphatidylinositol 4-Kinase (RE2972M), EC 2.7.1.67
   ATP + 1-Phosphatidyl-1D-Myo-Inositol 5-Phosphate => H+ + ADP + Phosphatidylinositol 4,5-Bisphosphate  (mitochondrion)
   Genes: (PI4KA) or (PI4KB)

Genes: PIGL, PIGB, PIGW, PGAP1, PIGX, PIGM, PIGN, PIGV, PIGF, PIGO, PIGG, PIGZ, PIGK, PIGU, PIGT, GPAA1, PIGS, PIGP, PIGA, PIGC, PIGH, DPM2, PIGQ, PIP5K1C, PIP5K1A, PIP5K1B, PIP4K2A, PIP4K2C, PIP4K2B, OXSM, TPTE2, PI4KA, PI4KB, PIK3C2A, PIK3C2B, PIK3C2G, MTMR3, MTMR2, PLD2, PLD1